Acetyl-CoA fermentation to Butyrate in Pseudomonas putida KT2440
Subsystem of Pseudomonas_putida_KT2440_SEED_model (yw595/SEED), a genome-scale metabolic model of Pseudomonas putida KT2440. It holds 4 reactions and 9 genes.

reaction | equation | compartment | EC | gene rule | PMID
rxn01451: (S)-3-Hydroxybutanoyl-CoA:NAD+ oxidoreductase | NAD + (S)-3-Hydroxybutyryl-CoA ⇌ NADH + H+ + Acetoacetyl-CoA | cytosol | 1.1.1.35 | (peg.2027) or (peg.2115) or (peg.299) | -
rxn02345: (S)-3-Hydroxybutanoyl-CoA 3-epimerase | (S)-3-Hydroxybutyryl-CoA ⇌ (R)-3-Hydroxybutanoyl-CoA | cytosol | 5.1.2.3 | (peg.2027) or (peg.2115) | -
rxn02168: (3R)-3-Hydroxybutanoyl-CoA hydro-lyase | (R)-3-Hydroxybutanoyl-CoA ⇌ H2O + Crotonyl-CoA | cytosol | 4.2.1.55 | peg.298 | -
rxn00868: Butanoyl-CoA:(acceptor) 2,3-oxidoreductase | NADH + H+ + Crotonyl-CoA → NAD + Butyryl-CoA | cytosol | 1.3.1.44 | (peg.1878) or (peg.2195) or (peg.3459) or (peg.3604) or (peg.3687) | -